One subsystem of SRR22360830_bin.16 (ParkinsonLab/Chicken_microbiome), a genome-scale metabolic model of an organism or community that the file does not name: 4 reactions and 2 genes.

1. 1,2-Ethanediol:NAD+ oxidoreductase, EC 1.1.1.77
   NAD + 1,2-Ethanediol ⇌ H+ + NADH + Glycolaldehyde  (cytosol)
   Genes: k141_100661_2458_1319 or k141_47954_1891_716

2. Propane-1,2-diol:NAD+ oxidoreductase, EC 1.1.1.77
   NAD + 1,2-Propanediol ⇌ H+ + NADH + L-Lactaldehyde  (cytosol)
   Genes: k141_100661_2458_1319 or k141_47954_1891_716

3. (S)-Propane-1,2-diol:NAD+ oxidoreductase, EC 1.1.1.77
   NAD + (2S)-propane-1,2-diol ⇌ H+ + NADH + L-Lactaldehyde  (cytosol)
   Genes: k141_100661_2458_1319 or k141_47954_1891_716

4. (R)-Propane-1,2-diol:NAD+ oxidoreductase, EC 1.1.1.77
   NAD + (R)-1,2-Propanediol ⇌ H+ + NADH + D-Lactaldehyde  (cytosol)
   Genes: k141_100661_2458_1319 or k141_47954_1891_716

Genes: k141_100661_2458_1319, k141_47954_1891_716

Subsystem: L-lactaldehyde degradation (anaerobic)